Reactions with no subsystem in Streptococcus gallolyticus (part 1 of 2)
Subsystem of 315405.0 (lanl/friendlyNets), a genome-scale metabolic model of Streptococcus gallolyticus. It holds 172 reactions and 186 genes.

1. DNA replication (rxn13783_c0)
   => DNA replication  (cytosol)
   Genes: QIX73199.1 or ((QIX74960.1 or QIX74315.1) and QIX73457.1 and (QIX73139.1 or QIX73274.1) and QIX74231.1 and QIX73065.1 and QIX74923.1 and QIX74713.1 and QIX73927.1 and QIX73823.1 and QIX73953.1 and QIX74373.1 and QIX74924.1 and QIX73458.1 and QIX74778.1 and QIX74883.1 and QIX74036.1) or QIX74646.1 or QIX73640.1

2. biomass (bio1)
   0.00719528 Siroheme + 0.00719528 Calomide + 0.0544956 L-Tryptophan + 0.00309563 glycerol teichoic acid (n=45), linked, unsubstituted + 0.0251172 Phosphatidylglycerol dioctadecanoyl + 0.00719528 Sulfate + 0.00309563 Stearoyllipoteichoic acid (n=24), linked, glucose substituted + 0.0251172 phosphatidylethanolamine dioctadecanoyl + 0.00719528 Heme + 0.0251172 Stearoylcardiolipin (B. subtilis) + 0.00309563 glycerol teichoic acid (n=45), linked, D-ala substituted + 0.00309563 tcam + 0.00719528 Ca2+ + 0.00309563 glycerol teichoic acid (n=45), linked, glucose substituted + 0.00719528 2-Demethylmenaquinone 8 + 0.0116907 dGTP + 0.00719528 S-Adenosyl-L-methionine + 0.409331 Glycine + 0.176189 L-Phenylalanine + RNA transcription + Protein biosynthesis + 0.161028 L-Proline + 0.00719528 Mn2+ + 0.00719528 Tetrahydrofolate + 0.00719528 FAD + 0.0151845 TTP + 0.0424026 GTP + 0.11104 L-Tyrosine + 0.186842 L-Threonine + 0.00309563 Stearoyllipoteichoic acid (n=24), linked, unsubstituted + 0.267561 L-Alanine + 0.0261242 CTP + 0.261005 L-Glutamine + 41.2914 ATP + 0.00719528 NADP + 0.056954 L-Cysteine + 0.00719528 Fe2+ + 0.00719528 BIOT + 0.193398 L-Arginine + 0.00719528 Putrescine + 0.34746 L-Leucine + 0.00719528 UDP-N-acetylglucosamine + 0.00719528 CoA + 0.00719528 ACP + 0.00719528 Spermidine + 0.00309563 Stearoyllipoteichoic acid (n=24), linked, N-acetyl-D-glucosamine + 0.148326 L-Aspartate + 0.00719528 TPP + 0.00719528 Mg + 0.00309563 Bactoprenyl diphosphate + 0.00719528 NAD + DNA replication + 0.261005 L-Glutamate + 0.00309563 Peptidoglycan polymer (n subunits) + 0.0151845 dATP + 0.00719528 FMN + 0.00719528 K+ + 0.216753 L-Serine + 0.00719528 GSH + 0.00719528 Zn2+ + 0.00719528 Menaquinone 8 + 0.307716 L-Valine + 0.148326 L-Asparagine + 41.257 H+ + 0.00309563 Stearoyllipoteichoic acid (n=24), linked, D-alanine substituted + 0.0819482 L-Histidine + 0.113498 L-Methionine + 0.00719528 Cl- + 0.0116907 dCTP + 0.00719528 Riboflavin + 0.270429 L-Isoleucine + 0.0282247 UTP + 0.00719528 5-Methyltetrahydrofolate + 0.00719528 fe3 + 0.323695 L-Lysine + 0.00719528 10-Formyltetrahydrofolate + 0.00719528 Ubiquinone-8 + 0.00719528 Co2+ + 0.00719528 Cu2+ + 0.00719528 Pyridoxal phosphate => 0.00719528 Cobinamide + 0.00719528 Dimethylbenzimidazole + Biomass + 41.2498 Phosphate + 0.00719528 apo-ACP + 41.257 ADP + 0.0123825 Peptidoglycan polymer (n-1 subunits) + 45.354 H2O + 0.184897 PPi  (cytosol)

3. Peptidoglycan subunit synthesis (rxn10199_c0)
   Peptidoglycan polymer (n-1 subunits) + Undecaprenyl-diphospho-N-acetylmuramoyl--N-acetylglucosamine-L-ala-D-glu-meso-2-6-diaminopimeloyl-D-ala-D-ala <=> Bactoprenyl diphosphate + Peptidoglycan polymer (n subunits)  (cytosol)
   Genes: QIX73812.1 or QIX73573.1 or QIX73532.1

4. Teichoic acid (glucose substituted) export (rxn10195_c0), EC 3.6.3.40
   Prenol-45n teichoic acid-glucose substituted + Peptidoglycan polymer (n-1 subunits) => H+ + Undecaprenylphosphate + glycerol teichoic acid (n=45), linked, glucose substituted  (cytosol)

5. Teichoic acid (unsubstituted) export (rxn10194_c0), EC 3.6.3.40
   Prenol-45n teichoic acid + Peptidoglycan polymer (n-1 subunits) => H+ + Undecaprenylphosphate + glycerol teichoic acid (n=45), linked, unsubstituted  (cytosol)

6. Teichoic acid (D-alanine substituted) export (rxn10196_c0), EC 3.6.3.40
   Prenol-45n teichoic acid-alanine substituted + Peptidoglycan polymer (n-1 subunits) => H+ + Undecaprenylphosphate + glycerol teichoic acid (n=45), linked, D-ala substituted  (cytosol)

7. aminopeptidase (rxn12637_c0), EC 3.4.13.18
   H2O + gly-asp-L <=> L-Aspartate + Glycine  (cytosol)
   Genes: QIX74043.1 or QIX73131.1

8. Gly-Phe aminopeptidase (rxn12846_c0), EC 3.4.11.2
   Gly-Phe + H2O <=> L-Phenylalanine + Glycine  (cytosol)
   Genes: QIX74043.1 or QIX73131.1

9. aminopeptidase (rxn12641_c0), EC 3.4.13.18
   L-alanylglycine + H2O <=> L-Alanine + Glycine  (cytosol)
   Genes: QIX74043.1 or QIX73131.1

10. Gly-Try aminopeptidase (rxn12847_c0), EC 3.4.11.2
   Gly-Tyr + H2O <=> L-Tyrosine + Glycine  (cytosol)
   Genes: QIX74043.1 or QIX73131.1

11. aminopeptidase (rxn12646_c0), EC 3.4.13.18
   Gly-Gln + H2O <=> Glycine + L-Glutamine  (cytosol)
   Genes: QIX74043.1 or QIX73131.1

12. Gly-Cys aminopeptidase (rxn12844_c0), EC 3.4.11.2
   Gly-Cys + H2O <=> Glycine + L-Cysteine  (cytosol)
   Genes: QIX74043.1 or QIX73131.1

13. methionyl aminopeptidase (rxn12634_c0)
   gly-glu-L + H2O <=> L-Glutamate + Glycine  (cytosol)
   Genes: QIX74043.1 or QIX73131.1

14. 10-Formyltetrahydrofolate:L-glutamate ligase (ADP-forming) (rxn01210_c0), EC 6.3.2.12, 6.3.2.17
   10-Formyltetrahydrofolate + ATP + L-Glutamate => 10-Formyl-THF-L-glutamate + ADP + Phosphate + H+  (cytosol)
   Genes: (QIX74613.1 or QIX74473.1) and (QIX74613.1 or QIX74473.1)

15. methionyl aminopeptidase (rxn12640_c0)
   ala-L-glu-L + H2O <=> L-Glutamate + L-Alanine  (cytosol)
   Genes: QIX74043.1 or QIX73131.1

16. methionyl aminopeptidase (rxn12644_c0)
   ala-L-Thr-L + H2O <=> L-Threonine + L-Alanine  (cytosol)
   Genes: QIX74043.1 or QIX73131.1

17. aminopeptidase (rxn12639_c0), EC 3.4.13.18
   Ala-Gln + H2O <=> L-Alanine + L-Glutamine  (cytosol)
   Genes: QIX74043.1 or QIX73131.1

18. aminopeptidase (rxn12633_c0), EC 3.4.13.18
   ala-L-asp-L + H2O <=> L-Alanine + L-Aspartate  (cytosol)
   Genes: QIX74043.1 or QIX73131.1

19. aminopeptidase (rxn12642_c0), EC 3.4.13.18
   Ala-His + H2O <=> L-Alanine + L-Histidine  (cytosol)
   Genes: QIX74043.1 or QIX73131.1

20. methionyl aminopeptidase (rxn12636_c0)
   met-L-ala-L + H2O + H+ <=> L-Alanine + L-Methionine  (cytosol)
   Genes: QIX74043.1 or QIX73131.1

21. L-methionine:thioredoxin-disulfide S-oxidoreductase [L-methionine (R)-S-oxide-forming] (rxn07439_c0), EC 1.8.4.14
   H2O + L-Methionine + trdox <=> L-Methionine (R)-S-oxide + trdrd  (cytosol)
   Genes: QIX74035.1

22. O3-acetyl-L-serine:thiosulfate 2-amino-2-carboxyethyltransferase (reducing, L-cysteine-forming) (rxn05733_c0), EC 2.5.1.47, 2.5.1.49
   H2S2O3 + O-Acetyl-L-serine + trdrd => Acetate + Sulfite + H+ + L-Cysteine + trdox  (cytosol)
   Genes: QIX73833.1

23. O-Succinyl-L-homoserine succinate-lyase (adding cysteine) (rxn01816_c0), EC 2.5.1.48
   Cystathionine + Succinate + H+ <=> L-Cysteine + O-Succinyl-L-homoserine  (cytosol)
   Genes: QIX74896.1

24. aminopeptidase (rxn12635_c0), EC 3.4.13.18
   Gly-Met + H2O <=> Glycine + L-Methionine  (cytosol)
   Genes: QIX74043.1 or QIX73131.1

25. Gly-Leu aminopeptidase (rxn12845_c0), EC 3.4.11.2
   Gly-Leu + H2O <=> Glycine + L-Leucine  (cytosol)
   Genes: QIX74043.1 or QIX73131.1

26. methionyl aminopeptidase (rxn12645_c0)
   gly-asn-L + H2O <=> Glycine + L-Asparagine  (cytosol)
   Genes: QIX74043.1 or QIX73131.1

27. L-allo-threonine dehydrogenase (rxn08172_c0)
   NADP + L-Allothreonine <=> NADPH + L-2-Amino-acetoacetate + H+  (cytosol)
   Genes: QIX74258.1

28. 12-methyl-3-hydroxy-tetra-decanoyl-ACP hydro-lyase (rxn05377_c0), EC 4.2.1.0
   12-methyl-3-hydroxy-tetra-decanoyl-ACP <=> 12-methyl-trans-tetra-dec-2-enoyl-ACP + H2O  (cytosol)
   Genes: QIX73733.1

29. Lactose galactohydrolase (rxn00816_c0), EC 3.2.1.108, 3.2.1.23
   LACT + H2O <=> D-Glucose + Galactose  (cytosol)
   Genes: QIX73778.1

30. Amylomaltase (maltohexaose) (rxn08129_c0), EC 2.4.1.25
   Maltose + Maltohexaose <=> D-Glucose + Maltoheptaose  (cytosol)
   Genes: QIX74653.1

31. Maltodextrin phosphorylase (maltoheptaose) (rxn08943_c0)
   Maltoheptaose + Phosphate <=> Glucose-1-phosphate + Maltohexaose  (cytosol)
   Genes: QIX74652.1

32. Maltodextrin phosphorylase (maltopentaose) (rxn08941_c0)
   Maltopentaose + Phosphate <=> Glucose-1-phosphate + Maltotetraose  (cytosol)
   Genes: QIX74652.1

33. 1,4-alpha-glucan-branching enzyme (rxn05740_c0)
   Glycogen + Phosphate <=> glycogen(n-1) + Glucose-1-phosphate  (cytosol)
   Genes: QIX74652.1

34. Maltodextrin phosphorylase (maltohexaose) (rxn08942_c0)
   Phosphate + Maltohexaose <=> Glucose-1-phosphate + Maltopentaose  (cytosol)
   Genes: QIX74652.1

35. Methyltransferase (rxn11944_c0), EC 2.1.1.-
   S-Adenosyl-L-methionine + Tetrahydropteroyltri-L-glutamate => S-Adenosyl-homocysteine + 5-Methyltetrahydropteroyltri-L-glutamate + H+  (cytosol)
   Genes: QIX74065.1 or QIX74582.1

36. diacylglycerol kinase (n-C14:1) (rxn08296_c0), EC 2.7.1.107
   1,2-Diacyl-sn-glycerol ditetradec-7-enoyl + ATP => 1,2-ditetradec-7-enoyl-sn-glycerol 3-phosphate + ADP  (cytosol)
   Genes: QIX74828.1

37. CDP-diacylglycerol synthetase (n-C14:1) (rxn08308_c0), EC 2.7.7.41
   CTP + 1,2-ditetradec-7-enoyl-sn-glycerol 3-phosphate => CDP-1,2-ditetradec-7-enoylglycerol + PPi + H+  (cytosol)
   Genes: QIX73639.1

38. Phosphatidylglycerol synthase (n-C14:1) (rxn09110_c0), EC 2.7.8.5
   Glycerol-3-phosphate + CDP-1,2-ditetradec-7-enoylglycerol <=> Phosphatidylglycerophosphate ditetradec-7-enoyl + CMP  (cytosol)
   Genes: QIX73441.1

39. anteisoheptadecanoyl-Diacylglycerol kinase (rxn10254_c0), EC 2.7.1.107
   1,2-Dianteisoheptadecanoyl-sn-glycerol + ATP <=> 1,2-dianteisoheptadecanoyl-sn-glycerol 3-phosphate + ADP  (cytosol)
   Genes: QIX74828.1

40. anteisoheptadecanoyl-phosphatidate cytidylyltransferase (rxn10221_c0), EC 2.7.7.41
   CTP + 1,2-dianteisoheptadecanoyl-sn-glycerol 3-phosphate => CDP-1,2-dianteisoheptadecanoylglycerol + PPi + H+  (cytosol)
   Genes: QIX73639.1

41. anteisoheptadecanoyl-CDPdiacylglycerol:sn-glycerol-3-phosphate 3-phosphatidyltransferase (rxn10260_c0), EC 2.7.8.5
   Glycerol-3-phosphate + CDP-1,2-dianteisoheptadecanoylglycerol <=> Dianteisoheptadecanoylphosphatidylglycerophosphate + CMP  (cytosol)
   Genes: QIX73441.1

42. stearyl-ACP:[acyl-carrier-protein] transferase (rxn05459_c0), EC 2.3.1.3
   Octodecanoyl-ACP + CoA + H+ <=> strcoa + ACP  (cytosol)
   Genes: QIX74688.1

43. acyl-[acyl-carrier-protein] synthetase  (n-C16:1) (rxn08017_c0), EC 6.2.1.20
   hexadecenoate + ATP + ACP => Hexadecenoyl-ACP + PPi + AMP + 2 H+  (cytosol)
   Genes: QIX73476.1 or QIX73728.1

44. laurate-[acyl-carrier-protein] ligase (rxn08020_c0), EC 6.2.1.20
   ATP + ddca + ACP => PPi + AMP + H+ + Dodecanoyl-ACP  (cytosol)
   Genes: QIX73476.1 or QIX73728.1

45. glycerol-3-phosphate acyltransferase (C12:0) (rxn08546_c0), EC 2.3.1.15
   Glycerol-3-phosphate + Dodecanoyl-ACP => 1-dodecanoyl-sn-glycerol 3-phosphate + ACP  (cytosol)
   Genes: QIX73476.1 or QIX73728.1

46. acyl-[acyl-carrier-protein] synthetase  (n-C14:1) (rxn08015_c0), EC 6.2.1.20
   tetradecenoate + ATP + ACP => PPi + AMP + 2 H+ + Tetradecenoyl-ACP  (cytosol)
   Genes: QIX73476.1 or QIX73728.1

47. glycerol-3-phosphate acyltransferase (C14:1) (rxn08548_c0), EC 2.3.1.15
   Tetradecenoyl-ACP + 2 H+ + Glycerol-3-phosphate => 1-tetradec-7-enoyl-sn-glycerol 3-phosphate + ACP  (cytosol)
   Genes: QIX73476.1 or QIX73728.1

48. Glycerophosphodiester phosphodiesterase (Glycerophosphoglycerol) (rxn08669_c0), EC 3.1.4.46
   Glycerophosphoglycerol + H2O => Glycerol + H+ + Glycerol-3-phosphate  (cytosol)
   Genes: QIX73110.1

49. isopentadecanoyl-CDPdiacylglycerol:sn-glycerol-3-phosphate 3-phosphatidyltransferase (rxn10262_c0), EC 2.7.8.5
   Glycerol-3-phosphate + CDP-1,2-diisopentadecanoylglycerol <=> Diisopentadecanoylphosphatidylglycerophosphate + CMP  (cytosol)
   Genes: QIX73441.1

50. anteisopentadecanoyl-CDPdiacylglycerol:sn-glycerol-3-phosphate 3-phosphatidyltransferase (rxn10263_c0), EC 2.7.8.5
   CDP-1,2-dianteisopentadecanoylglycerol + Glycerol-3-phosphate <=> Dianteisopentadecanoylphosphatidylglycerophosphate + CMP  (cytosol)
   Genes: QIX73441.1

51. Phosphatidylglycerol synthase (n-C16:0) (rxn09111_c0), EC 2.7.8.5
   CDP-1,2-dihexadecanoylglycerol + Glycerol-3-phosphate <=> Phosphatidylglycerophosphate dihexadecanoyl + CMP  (cytosol)
   Genes: QIX73441.1

52. Phosphatidylglycerol synthase (n-C18:1) (rxn09114_c0), EC 2.7.8.5
   CDP-1,2-dioctadec-11-enoylglycerol + Glycerol-3-phosphate <=> Phosphatidylglycerophosphate dioctadec-11-enoyl + CMP  (cytosol)
   Genes: QIX73441.1

53. isohexadecanoyl-CDPdiacylglycerol:sn-glycerol-3-phosphate 3-phosphatidyltransferase (rxn10264_c0), EC 2.7.8.5
   Glycerol-3-phosphate + CDP-1,2-diisohexadecanoylglycerol <=> Diisohexadecanoylphosphatidylglycerophosphate + CMP  (cytosol)
   Genes: QIX73441.1

54. Phosphatidylglycerol synthase (n-C18:0) (rxn09113_c0), EC 2.7.8.5
   Glycerol-3-phosphate + CDP-1,2-dioctadecanoylglycerol <=> Phosphatidylglycerophosphate dioctadecanoyl + CMP  (cytosol)
   Genes: QIX73441.1

55. phosphatidylglycerol phosphate phosphatase (n-C18:0) (rxn09106_c0), EC 3.1.3.27
   H2O + Phosphatidylglycerophosphate dioctadecanoyl => Phosphate + H+ + Phosphatidylglycerol dioctadecanoyl  (cytosol)

56. stearoyl-cardiolipin synthase (rxn10336_c0)
   2 Phosphatidylglycerol dioctadecanoyl => Glycerol + Stearoylcardiolipin (B. subtilis)  (cytosol)

57. Glycerophosphodiester phosphodiesterase (Glycerophosphoserine) (rxn08668_c0), EC 3.1.4.46
   Glycerophosphoserine + H2O <=> L-Serine + H+ + Glycerol-3-phosphate  (cytosol)
   Genes: QIX73110.1

58. Phosphatidylserine syntase (n-C18:0) (rxn09210_c0), EC 2.7.8.8
   L-Serine + CDP-1,2-dioctadecanoylglycerol => CMP + 2 H+ + phosphatidylserine dioctadecanoyl  (cytosol)

59. Phosphatidylserine decarboxylase (n-C18:0) (rxn09202_c0), EC 4.1.1.65
   phosphatidylserine dioctadecanoyl + 2 H+ => CO2 + phosphatidylethanolamine dioctadecanoyl  (cytosol)

60. Phosphatidylglycerol synthase (n-C14:0) (rxn09109_c0), EC 2.7.8.5
   CDP-1,2-ditetradecanoylglycerol + Glycerol-3-phosphate <=> Phosphatidylglycerophosphate ditetradecanoyl + CMP  (cytosol)
   Genes: QIX73441.1

61. isoheptadecanoyl-CDPdiacylglycerol:sn-glycerol-3-phosphate 3-phosphatidyltransferase (rxn10259_c0), EC 2.7.8.5
   CDP-1,2-diisoheptadecanoylglycerol + Glycerol-3-phosphate <=> Diisoheptadecanoylphosphatidylglycerophosphate + CMP  (cytosol)
   Genes: QIX73441.1

62. glycerol-3-phosphate acyltransferase (C16:0) (rxn08549_c0), EC 2.3.1.15
   Palmitoyl-ACP + 2 H+ + Glycerol-3-phosphate => 1-hexadecanoyl-sn-glycerol 3-phosphate + ACP  (cytosol)
   Genes: QIX73476.1 or QIX73728.1

63. isotetradecanoyl-CDPdiacylglycerol:sn-glycerol-3-phosphate 3-phosphatidyltransferase (rxn10261_c0), EC 2.7.8.5
   Glycerol-3-phosphate + CDP-1,2-diisotetradecanoylglycerol <=> Diisotetradecanoylphosphatidylglycerophosphate + CMP  (cytosol)
   Genes: QIX73441.1

64. Phosphatidylglycerol synthase (n-C12:0) (rxn09108_c0), EC 2.7.8.5
   Glycerol-3-phosphate + CDP-1,2-didodecanoylglycerol <=> Phosphatidylglycerophosphate didodecanoyl + CMP  (cytosol)
   Genes: QIX73441.1

65. Phosphatidylglycerol synthase (n-C16:1) (rxn09112_c0), EC 2.7.8.5
   Glycerol-3-phosphate + CDP-1,2-dihexadec-9-enoylglycerol <=> Phosphatidylglycerophosphate dihexadec-9-enoyl + CMP  (cytosol)
   Genes: QIX73441.1

66. 7-methyl-3-hydroxy-octanoyl-ACP hydro-lyase (rxn05390_c0), EC 4.2.1.0
   7-methyl-3-hydroxy-octanoyl-ACP <=> 7-methyl-trans-oct-2-enoyl-ACP + H2O  (cytosol)
   Genes: QIX73733.1

67. NAD kinase (dTTP) (rxn10060_c0), EC 2.7.1.23
   TTP + NAD => dTDP + NADP + H+  (cytosol)
   Genes: QIX74255.1

68. palmitoyl-lipoteichoic acid synthesis (n=24), linked, N-acetylglucosamine substituted (rxn10307_c0), EC 2.7.8.-
   Palmitoyllipoteichoic acid (n=24), linked, unsubstituted + 24 UDP-N-acetylglucosamine <=> Palmitoyllipoteichoic acid (n=24), linked, N-acetyl-D-glucosamine + 24 UDP  (cytosol)
   Genes: QIX73710.1

69. methionyl aminopeptidase (rxn12638_c0)
   gly-pro-L + H2O => L-Proline + Glycine  (cytosol)
   Genes: QIX74043.1 or QIX73131.1

70. lactate oxidation (rxn08792_c0), EC 1.1.2.3
   L-Lactate + Ubiquinone-8 => Ubiquinol-8 + Pyruvate  (cytosol)
   Genes: QIX74374.1 or QIX74614.1

71. UTP:pyruvate 2-O-phosphotransferase (rxn00460_c0), EC 2.7.1.40
   UTP + Pyruvate => UDP + Phosphoenolpyruvate + H+  (cytosol)
   Genes: QIX74233.1

72. CTP:pyruvate 2-O-phosphotransferase (rxn00411_c0), EC 2.7.1.40
   Pyruvate + CTP => Phosphoenolpyruvate + H+ + CDP  (cytosol)
   Genes: QIX74233.1

73. isopentadecanoyl-Diacylglycerol kinase (rxn10256_c0), EC 2.7.1.107
   1,2-Diisopentadecanoyl-sn-glycerol + ATP <=> 1,2-diisopentadecanoyl-sn-glycerol 3-phosphate + ADP  (cytosol)
   Genes: QIX74828.1

74. isopentadecanoyl-phosphatidate cytidylyltransferase (rxn10223_c0), EC 2.7.7.41
   CTP + 1,2-diisopentadecanoyl-sn-glycerol 3-phosphate => PPi + H+ + CDP-1,2-diisopentadecanoylglycerol  (cytosol)
   Genes: QIX73639.1

75. anteisopentadecanoyl-lipoteichoic acid synthesis (n=24), linked, N-acetylglucosamine substituted (rxn10314_c0), EC 2.7.8.-
   Anteisopentadecanoyllipoteichoic acid (n=24), linked, unsubstituted + 24 UDP-N-acetylglucosamine <=> Anteisopentadecanoyllipoteichoic acid (n=24), linked, N-acetyl-D-glucosamine + 24 UDP  (cytosol)
   Genes: QIX73710.1

76. diacylglycerol kinase (n-C18:1) (rxn08300_c0), EC 2.7.1.107
   1,2-Diacyl-sn-glycerol dioctadec-11-enoyl + ATP <=> 1,2-dioctadec-11-enoyl-sn-glycerol 3-phosphate + ADP  (cytosol)
   Genes: QIX74828.1

77. CDP-diacylglycerol synthetase (n-C18:1) (rxn08312_c0), EC 2.7.7.41
   CTP + 1,2-dioctadec-11-enoyl-sn-glycerol 3-phosphate => PPi + H+ + CDP-1,2-dioctadec-11-enoylglycerol  (cytosol)
   Genes: QIX73639.1

78. diacylglycerol kinase (n-C16:0) (rxn08297_c0), EC 2.7.1.107
   1,2-Diacyl-sn-glycerol dihexadecanoyl + ATP => 1,2-dihexadecanoyl-sn-glycerol 3-phosphate + ADP  (cytosol)
   Genes: QIX74828.1

79. CDP-diacylglycerol synthetase (n-C16:0) (rxn08309_c0), EC 2.7.7.41
   CTP + 1,2-dihexadecanoyl-sn-glycerol 3-phosphate => PPi + H+ + CDP-1,2-dihexadecanoylglycerol  (cytosol)
   Genes: QIX73639.1

80. Undecaprenyl-diphospho-N-acetylmuramoyl-(N-acetylglucosamine)- (rxn03406_c0), EC 6.3.1.2
   Undecaprenyl-diphospho-N-acetylmuramoyl-(N-acetylglucosamine)-L-alanyl-D-glutamyl-L-lysyl-D-alanyl-D-alanine + ATP + NH3 => Undecaprenyl-diphospho-N-acetylmuramoyl-(N-acetylglucosamine)-L-alanyl-D-glutaminyl-L-lysyl-D-alanyl-D-alanine + ADP + Phosphate + H+  (cytosol)
   Genes: QIX73214.1

81. guanylate kinase (GMP:dATP) (rxn09562_c0)
   H+ + dATP + GMP <=> GDP + dADP  (cytosol)
   Genes: QIX73821.1

82. 6-methyl-3-hydroxy-octanoyl-ACP hydro-lyase (rxn05365_c0), EC 4.2.1.0
   6-methyl-3-hydroxy-octanoyl-ACP <=> 6-methyl-trans-oct-2-enoyl-ACP + H2O  (cytosol)
   Genes: QIX73733.1

83. RNA transcription (rxn13784_c0)
   => RNA transcription  (cytosol)
   Genes: (QIX73533.1 or QIX73534.1) and QIX73296.1 and QIX74779.1 and QIX74645.1 and QIX74781.1 and QIX73524.1 and (QIX73533.1 or QIX73534.1) and QIX74979.1 and QIX74782.1

84. murein D,D-carboxypeptidase (murein5p4p) (periplasm) (rxn08893_c0), EC 3.4.16.4
   two linked disacharide pentapeptide and tetrapeptide murein units (uncrosslinked, middle of chain) + H2O <=> D-Alanine + two linked disacharide tetrapeptide murein units (uncrosslinked, middle of chain)  (cytosol)
   Genes: QIX73673.1 or QIX73716.1

85. myristoyl-lipoteichoic acid synthesis (n=24), unlinked, D-alanine substituted (rxn10317_c0)
   24 D-Alanine + Myristoyllipoteichoic acid (n=24), linked, unsubstituted + 24 ATP => Myristoyllipoteichoic acid (n=24), linked, D-alanine substituted + 24 PPi + 24 AMP + 50 H+  (cytosol)
   Genes: QIX73251.1

86. isopentadecanoyl-lipoteichoic acid synthesis (n=24), unlinked, D-alanine substituted (rxn10322_c0)
   Isopentadecanoyllipoteichoic acid (n=24), linked, unsubstituted + 24 ATP + 24 D-Alanine => Isopentadecanoyllipoteichoic acid (n=24), linked, D-alanine substituted + 24 PPi + 24 AMP + 48 H+  (cytosol)
   Genes: QIX73251.1

87. isotetradecanoyl-lipoteichoic acid synthesis (n=24), unlinked, D-alanine substituted (rxn10321_c0)
   Isotetradecanoyllipoteichoic acid (n=24), linked, unsubstituted + 24 ATP + 24 D-Alanine => Isotetradecanoyllipoteichoic acid (n=24), linked, D-alanine substituted + 24 PPi + 24 AMP + 48 H+  (cytosol)
   Genes: QIX73251.1